SRR9205817.asm1 (Gibbons-Lab/2021_microbiome_course_data): Cysteine Metabolism
Organism: an organism or community that the file does not name
16 reactions and 24 genes.
The model file names no subsystems; reactions are grouped by the subsystem or pathway that their identifiers have in BiGG, VMH, KEGG or MetaCyc, so a group may be only a fragment of its pathway.

reaction | equation | compartment | EC | gene rule | PMID
3SALATAi: 3-sulfino-alanine transaminase (irreversible) | 3-Sulfino-L-alanine + 2-Oxoglutarate + H+ <=> 3-Sulfinopyruvate + L-Glutamate | cytosol | 2.6.1.1 | k141_148_26 or k141_39_46 | -
AMPTASECG: Alanyl aminopeptidase (cys-gly) | Cys Gly + H2O => L-Cysteine + Glycine | cytosol | 3.4.11.1, 3.4.11.2, 3.4.11.23, 3.4.13.-, 3.4.13.18 | k141_48_65 or k141_54_133 or k141_54_19 or k141_71_96 or (k141_143_161 and k141_53_92) | -
CYSDS: Cysteine Desulfhydrase | L-Cysteine + H2O => Hydrogen sulfide + Ammonium + Pyruvate | cytosol | 4.4.1.1, 4.4.1.28, 4.4.1.8 | k141_16_12 or k141_27_31 or k141_43_17 | -
CYSS: Cysteine synthase | O-Acetyl-L-serine + Hydrogen sulfide => Acetate + L-Cysteine + H+ | cytosol | 2.5.1.47, 2.5.1.65 | k141_131_37 or k141_16_12 or k141_82_39 | -
CYSTA: Cysteine transaminase | 2-Oxoglutarate + L-Cysteine => L-Glutamate + Mercaptopyruvate | cytosol | 2.6.1.1, 2.6.1.3 | k141_148_26 or k141_39_46 | -
CYSS_2: Cysteine synthase | O-Acetyl-L-serine + Hydrogen sulfide => Acetate + L-Cysteine + H+ | cytosol | 2.5.1.47, 2.5.1.65 | k141_82_39 | -
ASPA2 | 3-Sulfino-L-alanine + 2-Oxoglutarate + H+ => 3-Sulfinopyruvate + L-Glutamate | cytosol | - | k141_148_26 | -
SADT2: Sulfate adenyltransferase | ATP + GTP + H2O + Sulfate => Adenosine 5'-phosphosulfate + GDP + Phosphate + Diphosphate | cytosol | 2.7.7.4 | k141_116_34 and k141_116_35 | -
ADSK: Adenylyl-sulfate kinase | Adenosine 5'-phosphosulfate + ATP => ADP + H+ + 3'-Phosphoadenylyl sulfate | cytosol | 2.7.1.25 | k141_116_33 or k141_116_35 or (k141_116_34 and k141_116_35) | -
PAPSR: Phosphoadenylyl-sulfate reductase (thioredoxin) | 3'-Phosphoadenylyl sulfate + Reduced thioredoxin => 2 H+ + Adenosine 3',5'-bisphosphate + Sulfite + Oxidized thioredoxin | cytosol | 1.8.4.8 | k141_27_95 or k141_4_42 or k141_54_106 | -
BPNT: 3',5'-bisphosphate nucleotidase | H2O + Adenosine 3',5'-bisphosphate => AMP + Phosphate | cytosol | 3.1.3.7, 3.1.3.97 | k141_116_31 | -
SULR: Sulfite reductase (NADPH2) | 5 H+ + 3 NADPH + Sulfite => 3 H2O + Hydrogen sulfide + 3 NADP+ | cytosol | 1.8.1.2 | k141_119_13 or k141_82_59 | -
SERAT: Serine O-acetyltransferase | Acetyl-CoA + L-Serine <=> O-Acetyl-L-serine + CoA | cytosol | 2.3.1.30 | k141_89_22 | -
AHSERL4: Cysteine synthase  Thiosulfate | O-Acetyl-L-serine + Reduced thioredoxin + Thiosulfate => Acetate + L-Cysteine + H+ + Sulfite + Oxidized thioredoxin | cytosol | 2.5.1.47, 2.5.1.49, 4.2.99.8 | k141_16_12 or k141_82_39 | -
SLCYSS: O-acetyl-L-serine sulfhydrylase | O-Acetyl-L-serine + Thiosulfate => Acetate + S-Sulfo-L-cysteine | cytosol | 2.5.1.47 | k141_71_15 or k141_82_39 | -
SCYSSL: S-sulfo-L-cysteine sulfite lyase | 2 Reduced glutathione + S-Sulfo-L-cysteine => L-Cysteine + Oxidized glutathione + H+ + Sulfite | cytosol | - | - | -

Genes: k141_148_26, k141_39_46, k141_116_33, k141_116_35, k141_116_34, k141_16_12, k141_82_39, k141_48_65, k141_54_133, k141_54_19, k141_71_96, k141_143_161, k141_53_92, k141_116_31, k141_27_31, k141_43_17, k141_131_37, k141_27_95, k141_4_42, k141_54_106, k141_89_22, k141_71_15, k141_119_13, k141_82_59